# Microbial metabolism in diverse environments - Haloferax larsenii (part 1 of 2)
KEGG pathway hls01120
Organism: Haloferax larsenii (Prokaryotes > Archaea > Methanobacteriota > Haloferax)
Derived from the reference map by orthology, which does not show that the pathway is active here.
Class: Pathway map

F420 biosynthesis, archaea (module M00378, complete in this genome)
Step 1: 5-Amino-6-(1-D-ribitylamino)uracil <=> 5-Amino-5-(4-hydroxybenzyl)-6-(D-ribitylimino)-5,6-dihydrouracil. 5-Amino-6-(1-D-ribitylamino)uracil + L-Tyrosine + S-Adenosyl-L-methionine <=> 5-Amino-5-(4-hydroxybenzyl)-6-(D-ribitylimino)-5,6-dihydrouracil + Iminoglycine + L-Methionine + 5'-Deoxyadenosine (R12161, EC 2.5.1.147). Catalysed by 5-amino-6-(D-ribitylamino)uracil---L-tyrosine 4-hydroxyphenyl transferase: cofH (KU306_02070).
Step 2: 5-Amino-5-(4-hydroxybenzyl)-6-(D-ribitylimino)-5,6-dihydrouracil <=> 7,8-Didemethyl-8-hydroxy-5-deazariboflavin. 5-Amino-5-(4-hydroxybenzyl)-6-(D-ribitylimino)-5,6-dihydrouracil + S-Adenosyl-L-methionine <=> 7,8-Didemethyl-8-hydroxy-5-deazariboflavin + Ammonia + L-Methionine + 5'-Deoxyadenosine (R12162, EC 4.3.1.32). Catalysed by 7,8-didemethyl-8-hydroxy-5-deazariboflavin synthase: cofG (KU306_02045).
Step 3: New starting compound: (2S)-2-Phospholactate <=> (2S)-Lactyl-2-diphospho-5'-guanosine. (2S)-2-Phospholactate + GTP <=> (2S)-Lactyl-2-diphospho-5'-guanosine + Diphosphate (R09397, EC 2.7.7.68). Catalysed by 2-phospho-L-lactate/phosphoenolpyruvate guanylyltransferase: cofC (KU306_02040).
Step 4: (2S)-Lactyl-2-diphospho-5'-guanosine + 7,8-Didemethyl-8-hydroxy-5-deazariboflavin <=> Coenzyme F420-0. 7,8-Didemethyl-8-hydroxy-5-deazariboflavin + (2S)-Lactyl-2-diphospho-5'-guanosine <=> Coenzyme F420-0 + GMP (R09398, EC 2.7.8.28). Catalysed by LPPG:FO 2-phospho-L-lactate transferase: cofD (KU306_00535).
Step 5: Coenzyme F420-0 <=> Coenzyme F420-1. Coenzyme F420-0 + GTP + L-Glutamate <=> Coenzyme F420-1 + GDP + Orthophosphate (R09399, EC 6.3.2.31). Catalysed by coenzyme F420-0:L-glutamate ligase / coenzyme F420-1:gamma-L-glutamate ligase: KU306_02845.
Step 6: Coenzyme F420-1 <=> Coenzyme F420. Coenzyme F420-1 + GTP + L-Glutamate <=> Coenzyme F420 + GDP + Orthophosphate (R09400, EC 6.3.2.34). Catalysed by coenzyme F420-0:L-glutamate ligase / coenzyme F420-1:gamma-L-glutamate ligase: KU306_02845.

Semi-phosphorylative Entner-Doudoroff pathway, gluconate => glycerate-3P (module M00308, complete in this genome)
Step 1: D-Gluconic acid <=> 2-Dehydro-3-deoxy-D-gluconate. D-Gluconic acid <=> 2-Dehydro-3-deoxy-D-gluconate + H2O (R01538, EC 4.2.1.140). Catalysed by gluconate/galactonate dehydratase: KU306_12510.
Step 2: 2-Dehydro-3-deoxy-D-gluconate <=> 2-Dehydro-3-deoxy-6-phospho-D-gluconate. ATP + 2-Dehydro-3-deoxy-D-gluconate <=> ADP + 2-Dehydro-3-deoxy-6-phospho-D-gluconate (R01541, EC 2.7.1.178, 2.7.1.45). Catalysed by 2-dehydro-3-deoxygluconokinase: KU306_07325, KU306_16145.
Step 3: 2-Dehydro-3-deoxy-6-phospho-D-gluconate <=> D-Glyceraldehyde 3-phosphate + Pyruvate (R05605, EC 4.1.2.14, 4.1.2.55). Catalysed by 2-dehydro-3-deoxyphosphogluconate aldolase / (4S)-4-hydroxy-2-oxoglutarate aldolase: eda (KU306_09325), eda (KU306_16150).
Step 4: D-Glyceraldehyde 3-phosphate <=> 3-Phospho-D-glyceroyl phosphate. D-Glyceraldehyde 3-phosphate + Orthophosphate + NAD+ <=> 3-Phospho-D-glyceroyl phosphate + NADH + H+ (R01061, EC 1.2.1.12, 1.2.1.59). Catalysed by glyceraldehyde 3-phosphate dehydrogenase (phosphorylating): gap (KU306_06995); glyceraldehyde-3-phosphate dehydrogenase (NAD(P)+) (phosphorylating): KU306_06975. Alternatively: D-Glyceraldehyde 3-phosphate + Orthophosphate + NADP+ <=> 3-Phospho-D-glyceroyl phosphate + NADPH + H+ (R01063, EC 1.2.1.59). Catalysed by glyceraldehyde-3-phosphate dehydrogenase (NAD(P)+) (phosphorylating): KU306_06975.
Step 5: 3-Phospho-D-glyceroyl phosphate <=> 3-Phospho-D-glycerate. ATP + 3-Phospho-D-glycerate <=> ADP + 3-Phospho-D-glyceroyl phosphate (R01512, EC 2.7.2.3). Catalysed by phosphoglycerate kinase: KU306_06990.

CAM (Crassulacean acid metabolism), dark (module M00168, complete in this genome)
Step 1: Phosphoenolpyruvate + CO2 <=> Oxaloacetate. Orthophosphate + Oxaloacetate <=> H2O + Phosphoenolpyruvate + CO2 (R00345, EC 4.1.1.31). Catalysed by phosphoenolpyruvate carboxylase: ppc (KU306_15565).
Step 2: Oxaloacetate <=> (S)-Malate. (S)-Malate + NAD+ <=> Oxaloacetate + NADH + H+ (R00342, EC 1.1.1.37). Catalysed by malate dehydrogenase: KU306_04620.

Reductive citrate cycle (Arnon-Buchanan cycle) (module M00173, partly present)
Step 1: Acetyl-CoA <=> Pyruvate. 2 Reduced ferredoxin + Acetyl-CoA + CO2 + 2 H+ <=> 2 Oxidized ferredoxin + Pyruvate + CoA (R01196, EC 1.2.7.1, 1.2.7.11). Catalysed by pyruvate ferredoxin oxidoreductase alpha subunit: KU306_11280; pyruvate ferredoxin oxidoreductase beta subunit: KU306_11275; 2-oxoglutarate/2-oxoacid ferredoxin oxidoreductase subunit alpha: KU306_09065; 2-oxoglutarate/2-oxoacid ferredoxin oxidoreductase subunit beta: KU306_09060.
Step 2: Pyruvate <=> Phosphoenolpyruvate. ATP + Pyruvate + H2O <=> AMP + Phosphoenolpyruvate + Orthophosphate (R00199, EC 2.7.9.2). Catalysed by pyruvate, water dikinase: ppsA (KU306_08625).
Step 3: Phosphoenolpyruvate <=> Oxaloacetate. Reaction R00345 (ppc), as in step 1 of module M00168.
Step 4: Oxaloacetate <=> (S)-Malate. Reaction R00342 (KU306_04620), as in step 2 of module M00168.
Step 5: (S)-Malate <=> Fumarate. (S)-Malate <=> Fumarate + H2O (R01082, EC 4.2.1.2). Catalysed by fumarate hydratase, class II: KU306_14000.
Step 6: Fumarate <=> Succinate. Quinone + Succinate <=> Hydroquinone + Fumarate (R02164, EC 1.3.5.1). Catalysed by succinate dehydrogenase flavoprotein subunit: KU306_14490; succinate dehydrogenase iron-sulfur subunit: KU306_14485; succinate dehydrogenase cytochrome b subunit: sdhC (KU306_14475); succinate dehydrogenase membrane anchor subunit: KU306_14480.
Step 7: Succinate <=> Succinyl-CoA. ATP + Succinate + CoA <=> ADP + Orthophosphate + Succinyl-CoA (R00405, EC 6.2.1.5). Catalysed by succinyl-CoA synthetase alpha subunit: sucD (KU306_00440); succinyl-CoA synthetase beta subunit: sucC (KU306_00445).
Step 8: Succinyl-CoA <=> 2-Oxoglutarate. 2 Reduced ferredoxin + Succinyl-CoA + CO2 + 2 H+ <=> 2 Oxidized ferredoxin + 2-Oxoglutarate + CoA (R01197, EC 1.2.7.11, 1.2.7.3). Catalysed by 2-oxoglutarate/2-oxoacid ferredoxin oxidoreductase subunit alpha: KU306_09065; 2-oxoglutarate/2-oxoacid ferredoxin oxidoreductase subunit beta: KU306_09060.
Step 9: 2-Oxoglutarate <=> Isocitrate. Isocitrate + NADP+ <=> 2-Oxoglutarate + CO2 + NADPH + H+ (R00267, EC 1.1.1.42). Catalysed by isocitrate dehydrogenase: icd (KU306_15735).
Step 10: Isocitrate <=> cis-Aconitate. Isocitrate <=> cis-Aconitate + H2O (R01900, EC 4.2.1.3). Catalysed by aconitate hydratase A / 2-methylisocitrate dehydratase: KU306_02750, KU306_07260.
Step 11: cis-Aconitate <=> Citrate. Citrate <=> cis-Aconitate + H2O (R01325, EC 4.2.1.3). Catalysed by aconitate hydratase A / 2-methylisocitrate dehydratase: KU306_02750, KU306_07260.
Step 12: Citrate <=> (3S)-Citryl-CoA. Reaction R01322. No gene is listed for this step.
Step 13: (3S)-Citryl-CoA <=> Oxaloacetate + Acetyl-CoA. Reaction R00354. No gene is listed for this step.

Dicarboxylate-hydroxybutyrate cycle (module M00374, partly present)
Step 1: Acetyl-CoA <=> Pyruvate. Reaction R01196 (KU306_11280, KU306_11275, KU306_09065, KU306_09060), as in step 1 of module M00173.
Step 2: Pyruvate <=> Phosphoenolpyruvate. Reaction R00199 (ppsA), as in step 2 of module M00173.
Step 3: Phosphoenolpyruvate <=> Oxaloacetate. Reaction R00345 (ppc), as in step 1 of module M00168.
Step 4: Oxaloacetate <=> (S)-Malate. Reaction R00342 (KU306_04620), as in step 2 of module M00168.
Step 5: (S)-Malate <=> Fumarate. Reaction R01082 (KU306_14000), as in step 5 of module M00173.
Step 6: Fumarate <=> Succinate. Reaction R02164 (KU306_14490, KU306_14485, sdhC, KU306_14480), as in step 6 of module M00173.
Step 7: Succinate <=> Succinyl-CoA. Reaction R00405 (sucD, sucC), as in step 7 of module M00173.
Step 8: Succinyl-CoA <=> Succinate semialdehyde. Reaction R09280. No gene is listed for this step.
Step 9: Succinate semialdehyde <=> 4-Hydroxybutanoic acid. Reaction R09281. No gene is listed for this step.
Step 10: 4-Hydroxybutanoic acid <=> 4-Hydroxybutyryl-CoA. Reaction R09279. No gene is listed for this step.
Step 11: 4-Hydroxybutyryl-CoA <=> Crotonoyl-CoA. Reaction R10782. No gene is listed for this step.
Step 12: Crotonoyl-CoA <=> (S)-3-Hydroxybutanoyl-CoA. (S)-3-Hydroxybutanoyl-CoA <=> Crotonoyl-CoA + H2O (R03026, EC 4.2.1.17). Catalysed by enoyl-CoA hydratase / 3-hydroxyacyl-CoA dehydrogenase: KU306_14455.
Step 13: (S)-3-Hydroxybutanoyl-CoA <=> Acetoacetyl-CoA. (S)-3-Hydroxybutanoyl-CoA + NAD+ <=> Acetoacetyl-CoA + NADH + H+ (R01975, EC 1.1.1.35). Catalysed by enoyl-CoA hydratase / 3-hydroxyacyl-CoA dehydrogenase: KU306_14455.
Step 14: Acetoacetyl-CoA <=> Acetyl-CoA. 2 Acetyl-CoA <=> CoA + Acetoacetyl-CoA (R00238, EC 2.3.1.16, 2.3.1.9). Catalysed by acetyl-CoA C-acetyltransferase: KU306_08750, KU306_09720, KU306_18760, KU306_18770; acetyl-CoA acyltransferase: KU306_18770, KU306_02990.

Methylaspartate cycle (module M00740, partly present)
Step 1: Oxaloacetate + Acetyl-CoA <=> Citrate. Citrate + CoA <=> Acetyl-CoA + H2O + Oxaloacetate (R00351, EC 2.3.3.1, 2.3.3.5). Catalysed by citrate synthase: KU306_12505; 2-methylcitrate synthase: KU306_06910.
Step 2: Citrate <=> cis-Aconitate. Reaction R01325 (KU306_02750, KU306_07260), as in step 11 of module M00173.
Step 3: cis-Aconitate <=> Isocitrate. Reaction R01900 (KU306_02750, KU306_07260), as in step 10 of module M00173.
Step 4: Isocitrate <=> Oxalosuccinate. Isocitrate + NADP+ <=> Oxalosuccinate + NADPH + H+ (R01899, EC 1.1.1.42). Catalysed by isocitrate dehydrogenase: icd.
Step 5: Oxalosuccinate <=> 2-Oxoglutarate. Oxalosuccinate <=> 2-Oxoglutarate + CO2 (R00268, EC 1.1.1.42). Catalysed by isocitrate dehydrogenase: icd.
Step 6: 2-Oxoglutarate <=> L-Glutamate. L-Glutamate + NADP+ + H2O <=> 2-Oxoglutarate + Ammonia + NADPH + H+ (R00248, EC 1.4.1.3). Catalysed by glutamate dehydrogenase (NAD(P)+): KU306_07605, KU306_12315, KU306_12325.
Step 7: L-Glutamate <=> L-threo-3-Methylaspartate. Reaction R00262. No gene is listed for this step.
Step 8: L-threo-3-Methylaspartate <=> Mesaconate. Reaction R03696. No gene is listed for this step.
Step 9: Mesaconate <=> 2-Methylfumaryl-CoA. Reaction R10904. No gene is listed for this step.
Step 10: 2-Methylfumaryl-CoA <=> L-erythro-3-Methylmalyl-CoA. Reaction R05076. No gene is listed for this step.
Step 11: L-erythro-3-Methylmalyl-CoA <=> Glyoxylate. Reaction R00934. No gene is listed for this step.
Step 12: Glyoxylate + Acetyl-CoA <=> L-Malyl-CoA. L-Malyl-CoA <=> Acetyl-CoA + Glyoxylate (R00473, EC 4.1.3.24). Catalysed by bifunctional (S)-malyl-CoA lyase/thioesterase: KU306_02605.
Step 13: L-Malyl-CoA <=> (S)-Malate. L-Malyl-CoA + H2O <=> (S)-Malate + CoA (R10612, EC 3.1.2.30). Catalysed by bifunctional (S)-malyl-CoA lyase/thioesterase: KU306_02605.
Step 14: (S)-Malate <=> Oxaloacetate. Reaction R00342 (KU306_04620), as in step 2 of module M00168.

Reductive pentose phosphate cycle (Calvin cycle) (module M00165, partly present)
Step 1: CO2 + D-Ribulose 1,5-bisphosphate <=> 3-Phospho-D-glycerate. D-Ribulose 1,5-bisphosphate + CO2 + H2O <=> 2 3-Phospho-D-glycerate (R00024, EC 4.1.1.39). Catalysed by ribulose-bisphosphate carboxylase large chain: rbcL (KU306_09440).
Step 2: 3-Phospho-D-glycerate <=> 3-Phospho-D-glyceroyl phosphate. Reaction R01512 (KU306_06990), as in step 5 of module M00308.
Step 3: 3-Phospho-D-glyceroyl phosphate <=> D-Glyceraldehyde 3-phosphate. Reaction R01061 (gap, KU306_06975), as in step 4 of module M00308. Alternatively: Reaction R01063 (KU306_06975), as in step 4 of module M00308.
Step 4: D-Glyceraldehyde 3-phosphate <=> Glycerone phosphate (R01015, EC 5.3.1.1). Catalysed by triosephosphate isomerase (TIM): tpiA (KU306_11250).
Step 5: D-Glyceraldehyde 3-phosphate + Glycerone phosphate <=> D-Fructose 1,6-bisphosphate. D-Fructose 1,6-bisphosphate <=> Glycerone phosphate + D-Glyceraldehyde 3-phosphate (R01068, EC 4.1.2.13). Catalysed by fructose-bisphosphate aldolase, class II: KU306_12555; fructose-bisphosphate aldolase / 2-amino-3,7-dideoxy-D-threo-hept-6-ulosonate synthase: KU306_08485.
Step 6: D-Fructose 1,6-bisphosphate <=> D-Fructose 6-phosphate. D-Fructose 1,6-bisphosphate + H2O <=> D-Fructose 6-phosphate + Orthophosphate (R00762, EC 3.1.3.11). Catalysed by fructose-1,6-bisphosphatase I: KU306_12285.
Step 7: D-Fructose 6-phosphate + D-Glyceraldehyde 3-phosphate <=> D-Erythrose 4-phosphate + D-Xylulose 5-phosphate. Reaction R01067. No gene is listed for this step.
Step 8: D-Erythrose 4-phosphate + Glycerone phosphate <=> Sedoheptulose 1,7-bisphosphate. Sedoheptulose 1,7-bisphosphate <=> Glycerone phosphate + D-Erythrose 4-phosphate (R01829, EC 4.1.2.13). Catalysed by fructose-bisphosphate aldolase, class II: KU306_12555.
Step 9: From the product of step 7: D-Erythrose 4-phosphate + D-Fructose 6-phosphate <=> Sedoheptulose 7-phosphate + D-Glyceraldehyde 3-phosphate. Reaction R08575. No gene is listed for this step.
Step 10: From the product of step 8: Sedoheptulose 1,7-bisphosphate <=> Sedoheptulose 7-phosphate. Reaction R01845. No gene is listed for this step.
Step 11: Sedoheptulose 7-phosphate + D-Glyceraldehyde 3-phosphate <=> D-Ribose 5-phosphate + D-Xylulose 5-phosphate. Reaction R01641. No gene is listed for this step.
Step 12: D-Ribose 5-phosphate <=> D-Ribulose 5-phosphate (R01056, EC 5.3.1.6). Catalysed by ribose 5-phosphate isomerase A: rpiA (KU306_05600).
Step 13: From the product of step 11: D-Xylulose 5-phosphate <=> D-Ribulose 5-phosphate. Reaction R01529. No gene is listed for this step.
Step 14: D-Ribulose 5-phosphate <=> D-Ribulose 1,5-bisphosphate. Reaction R01523. No gene is listed for this step.

Formaldehyde assimilation, serine pathway (module M00346, partly present)
Step 1: Glycine <=> L-Serine. 5,10-Methylenetetrahydrofolate + Glycine + H2O <=> Tetrahydrofolate + L-Serine (R00945, EC 2.1.2.1). Catalysed by glycine hydroxymethyltransferase: KU306_14260.
Step 2: L-Serine <=> Hydroxypyruvate. L-Serine + Glyoxylate <=> Hydroxypyruvate + Glycine (R00588, EC 2.6.1.45). Catalysed by alanine-glyoxylate transaminase / serine-glyoxylate transaminase / serine-pyruvate transaminase: KU306_15220.
Step 3: Hydroxypyruvate <=> D-Glycerate. Reaction R01388. No gene is listed for this step.
Step 4: D-Glycerate <=> 2-Phospho-D-glycerate. D-Glycerate + ATP <=> 2-Phospho-D-glycerate + ADP (R08572, EC 2.7.1.165). Catalysed by glycerate 2-kinase: KU306_12835.
Step 5: 2-Phospho-D-glycerate <=> Phosphoenolpyruvate. 2-Phospho-D-glycerate <=> Phosphoenolpyruvate + H2O (R00658, EC 4.2.1.11). Catalysed by enolase 1/2/3: eno (KU306_14680).
Step 6: Phosphoenolpyruvate <=> Oxaloacetate. Reaction R00345 (ppc), as in step 1 of module M00168.
Step 7: Oxaloacetate <=> (S)-Malate. Reaction R00342 (KU306_04620), as in step 2 of module M00168.
Step 8: (S)-Malate <=> L-Malyl-CoA. Reaction R01256. No gene is listed for this step.
Step 9: L-Malyl-CoA <=> Glyoxylate. Reaction R00473 (KU306_02605), as in step 12 of module M00740.
Step 10: Glyoxylate <=> Glycine. Reaction R00588 (KU306_15220), as in step 2 of module M00346.

Denitrification, nitrate => nitrogen (module M00529, partly present)
Step 1: Nitrate <=> Nitrite. Nitrite + Acceptor + H2O <=> Nitrate + Reduced acceptor (R00798, EC 1.7.99.-). Catalysed by nitrate reductase / nitrite oxidoreductase, alpha subunit: KU306_18420; nitrate reductase / nitrite oxidoreductase, beta subunit: KU306_18415.
Step 2: Nitrite <=> Nitric oxide. Nitric oxide + H2O + Ferricytochrome c <=> Nitrite + Ferrocytochrome c + H+ (R00783, EC 1.7.2.1). Catalysed by nitrite reductase (NO-forming): nirK (KU306_18255). Alternatively: Nitric oxide + H2O + Oxidized azurin <=> Nitrite + Reduced azurin + H+ (R00785, EC 1.7.2.1). Catalysed by nitrite reductase (NO-forming): nirK.
Step 3: Nitric oxide <=> Nitrous oxide. 2 Nitric oxide + 2 Ferrocytochrome c + 2 H+ <=> Nitrous oxide + 2 Ferricytochrome c + H2O (R00294, EC 1.7.2.5). Catalysed by nitric oxide reductase subunit B: KU306_18085.
Step 4: Nitrous oxide <=> Nitrogen. Nitrogen + 2 Ferricytochrome c + H2O <=> Nitrous oxide + 2 Ferrocytochrome c + 2 H+ (R02804, EC 1.7.2.4). Catalysed by nitrous-oxide reductase: KU306_18325.

Non-phosphorylative Entner-Doudoroff pathway, gluconate/galactonate => glycerate (module M00309, partly present)
Step 1: D-Gluconic acid <=> 2-Dehydro-3-deoxy-D-gluconate. Reaction R01538 (KU306_12510), as in step 1 of module M00308.
Step 2: 2-Dehydro-3-deoxy-D-gluconate <=> D-Glyceraldehyde + Pyruvate. Reaction R08570. No gene is listed for this step.
Step 3: New starting compound: D-Galactonate <=> 2-Dehydro-3-deoxy-D-galactonate. D-Galactonate <=> 2-Dehydro-3-deoxy-D-galactonate + H2O (R03033, EC 4.2.1.140, 4.2.1.6). Catalysed by galactonate dehydratase: dgoD (KU306_03140); gluconate/galactonate dehydratase: KU306_12510.
Step 4: 2-Dehydro-3-deoxy-D-galactonate <=> D-Glyceraldehyde + Pyruvate. Reaction R10616. No gene is listed for this step.
Step 5: D-Glyceraldehyde <=> D-Glycerate. D-Glyceraldehyde + H2O + Oxidized ferredoxin <=> D-Glycerate + H+ + Reduced ferredoxin (R08571, EC 1.2.7.5). Catalysed by aldehyde:ferredoxin oxidoreductase: KU306_02130, KU306_02975.

Ectoine biosynthesis, aspartate => ectoine (module M00033, partly present)
Step 1: L-Aspartate <=> 4-Phospho-L-aspartate. ATP + L-Aspartate <=> ADP + 4-Phospho-L-aspartate (R00480, EC 2.7.2.4). Catalysed by aspartate kinase: KU306_04685.
Step 2: 4-Phospho-L-aspartate <=> L-Aspartate 4-semialdehyde. L-Aspartate 4-semialdehyde + Orthophosphate + NADP+ <=> 4-Phospho-L-aspartate + NADPH + H+ (R02291, EC 1.2.1.11). Catalysed by aspartate-semialdehyde dehydrogenase: asd (KU306_00595).
Step 3: L-Aspartate 4-semialdehyde <=> L-2,4-Diaminobutanoate. L-Glutamate + L-Aspartate 4-semialdehyde <=> 2-Oxoglutarate + L-2,4-Diaminobutanoate (R06977, EC 2.6.1.76). Catalysed by diaminobutyrate-2-oxoglutarate transaminase: KU306_16090.
Step 4: L-2,4-Diaminobutanoate <=> N(gamma)-Acetyldiaminobutyrate. Reaction R06978. No gene is listed for this step.
Step 5: N(gamma)-Acetyldiaminobutyrate <=> Ectoine. Reaction R06979. No gene is listed for this step.

Pentose phosphate pathway, oxidative phase, glucose-6P => ribulose-5P (module M00006, partly present)
Step 1: beta-D-Glucose 6-phosphate <=> D-Glucono-1,5-lactone 6-phosphate. beta-D-Glucose 6-phosphate + NAD+ <=> D-Glucono-1,5-lactone 6-phosphate + NADH + H+ (R10907, EC 1.1.1.388). Catalysed by NAD+ dependent glucose-6-phosphate dehydrogenase: KU306_07145.
Step 2: D-Glucono-1,5-lactone 6-phosphate <=> 6-Phospho-D-gluconate. Reaction R02035. No gene is listed for this step.
Step 3: 6-Phospho-D-gluconate <=> D-Ribulose 5-phosphate. 6-Phospho-D-gluconate + NADP+ <=> D-Ribulose 5-phosphate + CO2 + NADPH + H+ (R01528, EC 1.1.1.44). Catalysed by 6-phosphogluconate dehydrogenase: gnd (KU306_03700). Alternatively: 6-Phospho-D-gluconate + NAD+ <=> D-Ribulose 5-phosphate + CO2 + NADH + H+ (R10221, EC 1.1.1.343). Catalysed by 6-phosphogluconate dehydrogenase: gnd.

Further reactions
  Acetyl-CoA <=> Malonyl-CoA. ATP + Acetyl-CoA + HCO3- <=> ADP + Orthophosphate + Malonyl-CoA (R00742, EC 6.4.1.2). Catalysed by acetyl-CoA/propionyl-CoA/long-chain acyl-CoA carboxylase, biotin carboxylase, biotin carboxyl carrier protein: KU306_00590; acetyl-CoA/propionyl-CoA carboxylase carboxyl transferase subunit: KU306_00480; acetyl-CoA/propionyl-CoA carboxylase, PccX subunit: KU306_00485.
  Propanoyl-CoA <=> (S)-Methylmalonyl-CoA. ATP + Propanoyl-CoA + HCO3- <=> ADP + Orthophosphate + (S)-Methylmalonyl-CoA (R01859, EC 6.4.1.3). Catalysed by acetyl-CoA/propionyl-CoA/long-chain acyl-CoA carboxylase, biotin carboxylase, biotin carboxyl carrier protein: KU306_00590; acetyl-CoA/propionyl-CoA carboxylase carboxyl transferase subunit: KU306_00480; acetyl-CoA/propionyl-CoA carboxylase, PccX subunit: KU306_00485.
  (S)-Methylmalonyl-CoA <=> (R)-Methylmalonyl-CoA. (R)-Methylmalonyl-CoA <=> (S)-Methylmalonyl-CoA (R02765, EC 5.1.99.1). Catalysed by methylmalonyl-CoA/ethylmalonyl-CoA epimerase: mce (KU306_11680), KU306_18740.
  (R)-Methylmalonyl-CoA <=> Succinyl-CoA (R00833, EC 5.4.99.2). Catalysed by methylmalonyl-CoA mutase, N-terminal domain: KU306_09090, KU306_11705; methylmalonyl-CoA mutase, C-terminal domain: KU306_08725.
  Catechol <=> 2-Hydroxymuconate semialdehyde. Catechol + Oxygen <=> 2-Hydroxymuconate semialdehyde (R00816, EC 1.13.11.2). Catalysed by catechol 2,3-dioxygenase: KU306_06710.
  4-Methylcatechol <=> 2-Hydroxy-5-methyl-cis,cis-muconic semialdehyde. 4-Methylcatechol + Oxygen <=> 2-Hydroxy-5-methyl-cis,cis-muconic semialdehyde (R05295, EC 1.13.11.2). Catalysed by catechol 2,3-dioxygenase: KU306_06710.
  (2S)-Ethylmalonyl-CoA <=> (2R)-Ethylmalonyl-CoA (R09979, EC 5.1.99.1). Catalysed by methylmalonyl-CoA/ethylmalonyl-CoA epimerase: mce, KU306_18740.
  5-Oxopentanoate <=> Glutarate. 5-Oxopentanoate + NAD+ + H2O <=> Glutarate + NADH + H+ (R02401, EC 1.2.1.20). Catalysed by succinate-semialdehyde dehydrogenase / glutarate-semialdehyde dehydrogenase: KU306_03880, KU306_15575.
  Glutaryl-CoA <=> Crotonoyl-CoA. Glutaryl-CoA + Electron-transferring flavoprotein <=> Crotonoyl-CoA + Reduced electron-transferring flavoprotein + CO2 (R02488, EC 1.3.8.6). Catalysed by glutaryl-CoA dehydrogenase: KU306_05680.
  D-Fructose 6-phosphate <=> alpha-D-Glucose 6-phosphate. alpha-D-Glucose 6-phosphate <=> D-Fructose 6-phosphate (R13199, EC 5.3.1.9). Catalysed by glucose-6-phosphate isomerase: KU306_02685.
  alpha-D-Glucose 6-phosphate <=> beta-D-Glucose 6-phosphate (R02739, EC 5.3.1.9). Catalysed by glucose-6-phosphate isomerase: KU306_02685.
  Phenylacetic acid <=> Phenylacetyl-CoA. ATP + Phenylacetic acid + CoA <=> AMP + Diphosphate + Phenylacetyl-CoA (R02539, EC 6.2.1.30). Catalysed by phenylacetate-CoA ligase: KU306_18710, KU306_18755.
